Transport, Inner Membrane in an organism or community that the file does not name
Subsystem of bin13.mdl (vicru93/Community-scale-metabolic-modelling-in-AD), a genome-scale metabolic model of an organism or community that the file does not name. It holds 5 reactions and 12 genes.
The model file names no subsystems; reactions are grouped by the subsystem or pathway that their identifiers have in BiGG, VMH, KEGG or MetaCyc, so a group may be only a fragment of its pathway.

1. Na+/glutamate symport
   L-Glutamate [extracellular space] + Na+ [extracellular space] <-> L-Glutamate [cytosol] + Na+ [cytosol]
   Genes: bin13.fa_assembly.RAST.CDS.2313 and bin13.fa_assembly.RAST.CDS.2313_mRNA and bin13.fa_assembly.RAST.CDS.2341

2. oligopeptide-transporting ATPase, EC 3.6.3.23
   H2O [cytosol] + ATP [cytosol] + Cys-Gly [extracellular space] -> ADP [cytosol] + Phosphate [cytosol] + H+ [cytosol] + Cys-Gly [cytosol]
   Genes: bin13.fa_assembly.RAST.CDS.744_mRNA and bin13.fa_assembly.RAST.CDS.744

3. Glycine betaine transport via ABC system, EC 3.A.1.12.-
   H2O [cytosol] + ATP [cytosol] + BET [extracellular space] -> ADP [cytosol] + Phosphate [cytosol] + H+ [cytosol] + BET [cytosol]
   Genes: bin13.fa_assembly.RAST.CDS.3166 and bin13.fa_assembly.RAST.CDS.2109 and bin13.fa_assembly.RAST.CDS.2110

4. L-lysine transport out via proton antiport reversible
   L-Lysine [cytosol] + H+ [extracellular space] -> L-Lysine [extracellular space] + H+ [cytosol]
   Genes: bin13.fa_assembly.RAST.CDS.1631_mRNA and bin13.fa_assembly.RAST.CDS.1583_mRNA and bin13.fa_assembly.RAST.CDS.1631 and bin13.fa_assembly.RAST.CDS.1583

5. CO2 transporter via diffusion
   CO2 [extracellular space] <-> CO2 [cytosol]

Genes: bin13.fa_assembly.RAST.CDS.2313, bin13.fa_assembly.RAST.CDS.2313_mRNA, bin13.fa_assembly.RAST.CDS.2341, bin13.fa_assembly.RAST.CDS.744_mRNA, bin13.fa_assembly.RAST.CDS.744, bin13.fa_assembly.RAST.CDS.3166, bin13.fa_assembly.RAST.CDS.2109, bin13.fa_assembly.RAST.CDS.2110, bin13.fa_assembly.RAST.CDS.1631_mRNA, bin13.fa_assembly.RAST.CDS.1583_mRNA, bin13.fa_assembly.RAST.CDS.1631, bin13.fa_assembly.RAST.CDS.1583